Cholesterol metabolism in Acinetobacter baumannii SDF
Subsystem of AGORA2 Acinetobacter baumannii SDF, a genome-scale metabolic model of Acinetobacter baumannii SDF, version 2.01. It holds 3 reactions and 2 genes.

1. Dimethylallyltranstransferase, EC 2.5.1.1
   Dimethylallyl diphosphate + Isopentenyl diphosphate => Geranyl diphosphate + Diphosphate  (cytosol)
   Genes: Acinetobacter_baumannii_SDF__.RAST.CDS.668 and unknown genes

2. Geranyltranstransferase, EC 2.5.1.10
   Geranyl diphosphate + Isopentenyl diphosphate => Farnesyl diphosphate + Diphosphate  (cytosol)
   Genes: unknown genes and Acinetobacter_baumannii_SDF__.RAST.CDS.668

3. Farnesyltranstransferase (Trans, Trans, Cis-Geranylgeranyl Diphosphate-Generating), EC 2.5.1.-
   Farnesyl diphosphate + Isopentenyl diphosphate => Diphosphate + trans,trans,cis-Geranylgeranyl diphosphate  (cytosol)
   Genes: Acinetobacter_baumannii_SDF__.RAST.CDS.1615

Genes: Acinetobacter_baumannii_SDF__.RAST.CDS.668, Acinetobacter_baumannii_SDF__.RAST.CDS.1615